Cardiolipin Biosynthesis CL(18:0/18:0/18:2(9Z,12Z)/18:2(9Z,12Z)) (SMP0078252, PW079268)

Organism: Bos taurus
Category: Metabolic

Summary:
Cardiolipin (CL) is an important component of the inner mitochondrial membrane where it constitutes about 20% of the total lipid composition. It is essential for the optimal function of numerous enzymes that are involved in mitochondrial energy metabolism. (Wikipedia) Cardiolipin biosynthesis occurs mainly in the mitochondria, but there also exists an alternative synthesis route for CDP-diacylglycerol that takes place in the endoplasmic reticulum. This second route may supplement this pathway. All membrane-localized enzymes are coloured dark green in the image. First, dihydroxyacetone phosphate (or glycerone phosphate) from glycolysis is used by the cytosolic enzyme glycerol-3-phosphate dehydrogenase [NAD(+)] to synthesize sn-glycerol 3-phosphate. Second, the mitochondrial outer membrane enzyme glycerol-3-phosphate acyltransferase esterifies an acyl-group to the sn-1 position of sn-glycerol 3-phosphate to form 1-acyl-sn-glycerol 3-phosphate (lysophosphatidic acid or LPA). Third, the enzyme 1-acyl-sn-glycerol-3-phosphate acyltransferase converts LPA into phosphatidic acid (PA or 1,2-diacyl-sn-glycerol 3-phosphate) by esterifying an acyl-group to the sn-2 position of the glycerol backbone. PA is then transferred to the inner mitochondrial membrane to continue cardiolipin synthesis. Fourth, magnesium-dependent phosphatidate cytidylyltransferase catalyzes the conversion of PA into CDP-diacylglycerol. Fifth, CDP-diacylglycerol--glycerol-3-phosphate 3-phosphatidyltransferase synthesizes phosphatidylglycerophosphate (PGP). Sixth, phosphatidylglycerophosphatase and protein-tyrosine phosphatase dephosphorylates PGP to form phosphatidylglycerol (PG). Last, cardiolipin synthase catalyzes the synthesis of cardiolipin by transferring a phosphatidyl group from a second CDP-diacylglycerol to PG. It requires a divalent metal cation cofactor.

Steps:
1. NADH + Dihydroxyacetone phosphate + Hydrogen Ion => NAD + Glycerol 3-phosphate; catalysed by Glycerol-3-phosphate dehydrogenase [NAD(+)], cytoplasmic (GPD1)
2. Stearoyl-CoA + Glycerol 3-phosphate => Coenzyme A + LPA(18:0/0:0); catalysed by Dihydroxyacetone phosphate acyltransferase (GNPAT)
3. Stearoyl-CoA + LPA(18:0/0:0) => Coenzyme A + PA(18:0/18:0); catalysed by 1-acyl-sn-glycerol-3-phosphate acyltransferase delta (AGPAT4)
4. Transport: PA(18:0/18:0) [Mitochondrial Outer Membrane] => PA(18:0/18:0) [Mitochondrial Inner Membrane]
5. Cytidine triphosphate + PA(18:0/18:0) => Pyrophosphate + CDP-DG(18:0/18:0); catalysed by Phosphatidate cytidylyltransferase 2 (CDS2); EC 2.7.7.41
6. CDP-DG(18:0/18:0) + Glycerol 3-phosphate => Cytidine monophosphate + PGP(18:0/18:0); catalysed by CDP-diacylglycerol--glycerol-3-phosphate 3-phosphatidyltransferase, mitochondrial (PGS1); EC 2.7.8.5
7. Water + PGP(18:0/18:0) => PG(18:0/18:0) + Phosphate; catalysed by Protein tyrosine phosphatase, mitochondrial 1 (PTPMT1)
8. PG(18:0/18:0) + CDP-DG(18:2(9Z,12Z)/18:2(9Z,12Z)) => Cytidine monophosphate + CL(18:0/18:0/18:2(9Z,12Z)/18:2(9Z,12Z)); catalysed by CRLS1 protein (CRLS1)

Linked pathways:
Glycolysis via Dihydroxyacetone phosphate

Proteins:
Glycerol-3-phosphate dehydrogenase [NAD(+)], cytoplasmic (GPD1, Q5EA88); Phosphatidate cytidylyltransferase 2 (CDS2, A0JNC1); Dihydroxyacetone phosphate acyltransferase (GNPAT, A4IF87); CDP-diacylglycerol--glycerol-3-phosphate 3-phosphatidyltransferase, mitochondrial (PGS1, Q2KJ28); CRLS1 protein (CRLS1, A5PJS7); Protein tyrosine phosphatase, mitochondrial 1 (PTPMT1, Q2NKZ7); 1-acyl-sn-glycerol-3-phosphate acyltransferase delta (AGPAT4, Q5E9R2)

Metabolites:
CDP-DG(18:0/18:0); CDP-DG(18:2(9Z,12Z)/18:2(9Z,12Z)); CL(18:0/18:0/18:2(9Z,12Z)/18:2(9Z,12Z)); Coenzyme A; Cytidine monophosphate; Cytidine triphosphate; Dihydroxyacetone phosphate; Glycerol 3-phosphate; Hydrogen Ion; LPA(18:0/0:0); NAD; NADH; PA(18:0/18:0); PG(18:0/18:0); PGP(18:0/18:0); Phosphate; Pyrophosphate; Stearoyl-CoA; Water